Lipopolysaccharide biosynthesis in Helicobacter pylori Aklavik86
Subsystem of Path2Models BMID000000142440, a genome-scale metabolic model of Helicobacter pylori Aklavik86. It holds 20 reactions and 18 genes.
The model assigns no subsystems; reactions are grouped by the KEGG pathway of their KEGG reaction, so a group may be only a fragment of its pathway. Arrows are two-way because the pipeline did not curate directions.

reaction | equation | compartment | EC | gene rule | PMID
MNXR59304_i: UDPglucose:lipopolysaccharide glucosyltransferase | UDP + D-glucosyllipopolysaccharide ⇌ 1-acyl-sn-glycero-3-phosphoserine + UDP-D-glucose(2-) | intracellular | 2.4.1.-, 2.4.1.58 | HPAKL86_00200 or HPAKL86_06200 or HPAKL86_06205 | -
MNXR4759_i: D-glycero-beta-D-manno-heptose-7-phosphate aldose-ketose-isomerase | sedoheptulose 7-phosphate(2-) ⇌ D-glycero-beta-D-manno-heptose 7-phosphate | intracellular | 5.3.1.28 | HPAKL86_02770 | -
MNXR2785_i: ATP:D-glycero-beta-D-manno-heptose 7-phosphate 1-phosphotransferase | H(+) + D-glycero-beta-D-manno-heptose 1,7-bisphosphate + ADP ⇌ D-glycero-beta-D-manno-heptose 7-phosphate + ATP | intracellular | 2.7.1.167 | HPAKL86_02765 | -
MNXR2786_i: D-glycero-beta-D-manno-heptose 1,7-bisphosphate 7-phosphohydrolase | D-glycero-beta-D-manno-heptose 1,7-bisphosphate + H2O ⇌ D-glycero-beta-D-manno-heptose 1-phosphate + phosphate | intracellular | 3.1.3.82 | HPAKL86_02755 | -
MNXR55602_i: ATP:D-glycero-beta-D-manno-heptose 1-phosphate adenylyltransferase | H(+) + D-glycero-beta-D-manno-heptose 1-phosphate + ATP ⇌ diphosphate(3-) + ADP-D-glycero-D-manno-heptose(2-) | intracellular | 2.7.7.70 | HPAKL86_02765 | -
MNXR55011_i: ADP-D-glycero-D-manno-heptose 6-epimerase | ADP-D-glycero-D-manno-heptose(2-) ⇌ ADP-L-glycero-beta-D-manno-heptose | intracellular | 5.1.3.20 | HPAKL86_02760 | -
MNXR3174_i: CTP:3-deoxy-D-manno-octulosonate cytidylyltransferase | H(+) + diphosphate(3-) + CMP-3-deoxy-D-manno-octulosonate ⇌ CTP(3-) + 3-deoxy-D-manno-octulosonate | intracellular | 2.7.7.38 | HPAKL86_06370 | -
MNXR3175_i: 3-Deoxy-D-manno-octulosonate-8-phosphate 8-phosphohydrolase | phosphate + 3-deoxy-D-manno-octulosonate ⇌ 8-phosphonato-3-deoxy-D-manno-oct-2-ulosonate(3-) + H2O | intracellular | 3.1.3.45 | HPAKL86_00760 | -
MNXR3176_i: phosphoenolpyruvate:D-arabinose-5-phosphate C-(1-carboxyvinyl)transferase (phosphate-hydrolysing, 2-carboxy-2-oxoethyl-forming) | D-arabinose 5-phosphate + H2O + phosphoenolpyruvate ⇌ 8-phosphonato-3-deoxy-D-manno-oct-2-ulosonate(3-) + phosphate | intracellular | 2.5.1.55, 4.1.2.16 | HPAKL86_00015 | -
MNXR37169_i: R05146 | (KDO)2-(lauroyl)-lipid IVA + holo-[acyl-carrier protein] ⇌ a dodecanoyl-[acp] + (KDO)2-lipid IVA | intracellular | 2.3.1.- | HPAKL86_02630 | -
MNXR3620_i: CMP-3-deoxy-D-manno-oct-2-ulosonate:(KDO)-lipid IVA 3-deoxy-D-manno-oct-2-ulosonate transferase | H(+) + CMP + (KDO)2-lipid IVA ⇌ (KDO)-lipid IVA + CMP-3-deoxy-D-manno-octulosonate | intracellular | 2.4.99.13 | HPAKL86_04710 | -
MNXR3619_i: CMP-3-deoxy-D-manno-oct-2-ulosonate:lipid IVA 3-deoxy-D-manno-oct-2-ulosonate transferase | H(+) + (KDO)-lipid IVA + CMP ⇌ lipid IVA(4-) + CMP-3-deoxy-D-manno-octulosonate | intracellular | 2.4.99.12 | HPAKL86_04710 | -
MNXR5010_i: ATP:2,3,2',3'-tetrakis(3-hydroxytetradecanoyl)-D-glucosaminyl-beta-D-1,6-glucosaminyl-alpha-phosphate 4-O'-phosphotransferase | H(+) + lipid IVA(4-) + ADP ⇌ lipid A disaccharide + ATP | intracellular | 2.7.1.130 | HPAKL86_03505 | -
MNXR55674_i: UDP-2,3-bis(3-hydroxytetradecanoyl)glucosamine:2,3-bis-(3-hydroxytetradecanoyl)-alpha-D-glucosaminyl-1-phosphate 2,3-bis(3-hydroxytetradecanoyl)-glucosaminyltransferase | H(+) + lipid A disaccharide + UDP ⇌ UDP-2,3-bis(3-hydroxytetradecanoyl)-D-glucosamine(2-) + lipid X(2-) | intracellular | 2.4.1.182 | HPAKL86_02720 | -
MNXR5314_i: UDP-2,3-bis[(3R)-3-hydroxymyristoyl]-alpha-D-glucosamine 2,3-bis[(3R)-3-hydroxymyristoyl]-beta-D-glucosaminyl 1-phosphate phosphohydrolase | 2 H(+) + lipid X(2-) + UMP(2-) ⇌ UDP-2,3-bis(3-hydroxytetradecanoyl)-D-glucosamine(2-) + H2O | intracellular | 3.6.1.54 | HPAKL86_05650 | -
MNXR36061_i: (3R)-3-hydroxymyristoyl-[acyl-carrier protein]:UDP-3-O-[(3R)-3-hydroxymyristoyl]-alpha-D-glucosamine N-acetyltransferase | UDP-2,3-bis(3-hydroxytetradecanoyl)-D-glucosamine(2-) + holo-[acyl-carrier protein] ⇌ (3R)-3-Hydroxytetradecanoyl-[acyl-carrier protein] + UDP-3-O-[(3R)-3-hydroxytetradecanoyl]-D-glucosamine(1-) | intracellular | 2.3.1.191 | HPAKL86_06010 | -
MNXR36064_i: (R)-3-Hydroxytetradecanoly-[acyl-carrier-protein]:UDP-N-acetyl-glucosamine 3-O-(3-hydroxytetradecanoyl)transferase | UDP-3-O-[(3R)-3-hydroxytetradecanoyl]-N-acetyl-alpha-D-glucosamine + holo-[acyl-carrier protein] ⇌ (3R)-3-Hydroxytetradecanoyl-[acyl-carrier protein] + UDP-N-acetyl-alpha-D-glucosamine(2-) | intracellular | 2.3.1.129 | HPAKL86_00665 | -
MNXR56025_i: UDP-3-O-[(3R)-3-hydroxymyristoyl]-N-acetylglucosamine amidohydrolase | H2O + UDP-3-O-[(3R)-3-hydroxytetradecanoyl]-N-acetyl-alpha-D-glucosamine ⇌ UDP-3-O-[(3R)-3-hydroxytetradecanoyl]-D-glucosamine(1-) + acetate | intracellular | 3.5.1.108 | HPAKL86_03050 | -
MNXR9056_i: D-glycero-alpha-D-manno-heptose 1,7-bisphosphate 7-phosphohydrolase | H2O + D-glycero-alpha-D-manno-heptose 1,7-bisphosphate ⇌ D-glycero-alpha-D-manno-heptose 1-phosphate + phosphate | intracellular | 3.1.3.83 | HPAKL86_02755 | -
MNXR19003_i: D-glycero-alpha-D-manno-heptose 7-phosphate aldose-ketose-isomerase | sedoheptulose 7-phosphate(2-) ⇌ D-glycero-alpha-D-manno-heptose 7-phosphate | intracellular | 5.3.1.28 | HPAKL86_02770 | -